Pathway: Metabolic pathways - Corynebacterium diphtheriae PW8 (part 4 of 5)
KEGG pathway cdw01100
Organism: Corynebacterium diphtheriae PW8 (Prokaryotes > Bacteria > Actinomycetota > Corynebacterium)
The steps and any description are KEGG's general ones. This genome's genes are matched to them by orthology.

Further reactions
Propenoyl-CoA <=> Propanoyl-CoA. Propanoyl-CoA + NADP+ <=> Propenoyl-CoA + NADPH + H+ (R00919, EC 1.3.1.-). Catalysed by acrylyl-CoA reductase (NADPH): CDPW8_1803.
(2S)-Ethylmalonyl-CoA <=> (2R)-Ethylmalonyl-CoA (R09979, EC 5.1.99.1). Catalysed by methylmalonyl-CoA/ethylmalonyl-CoA epimerase: CDPW8_1030.
2-Oxoglutarate <=> L-Glutamate. L-Glutamate + NADP+ + H2O <=> 2-Oxoglutarate + Ammonia + NADPH + H+ (R00248, EC 1.4.1.4). Catalysed by glutamate dehydrogenase (NADP+): gdh (CDPW8_1536).
D-Erythrose 4-phosphate + Glycerone phosphate <=> Sedoheptulose 1,7-bisphosphate. Sedoheptulose 1,7-bisphosphate <=> Glycerone phosphate + D-Erythrose 4-phosphate (R01829, EC 4.1.2.13). Catalysed by fructose-bisphosphate aldolase, class II: fda.
5'-Methylthioadenosine <=> 5-Methylthio-D-ribose. 5'-Methylthioadenosine + H2O <=> Adenine + 5-Methylthio-D-ribose (R01401, EC 3.2.2.9). Catalysed by adenosylhomocysteine nucleosidase: CDPW8_2101.
5'-Methylthioadenosine <=> S-Methyl-5-thio-D-ribose 1-phosphate. 5'-Methylthioadenosine + Orthophosphate <=> Adenine + S-Methyl-5-thio-D-ribose 1-phosphate (R01402, EC 2.4.2.28). Catalysed by purine-nucleoside/S-methyl-5'-thioadenosine phosphorylase / adenosine deaminase: CDPW8_1582.
Cobalt-sirohydrochlorin <=> Cobalt-factor III. Cobalt-sirohydrochlorin + S-Adenosyl-L-methionine <=> Cobalt-factor III + S-Adenosyl-L-homocysteine (R05808, EC 2.1.1.151). Catalysed by precorrin-2 C20-methyltransferase / precorrin-3B C17-methyltransferase: cobIJ.
Cobalt-precorrin 4 <=> Cobalt-precorrin 5A. Cobalt-precorrin 4 + S-Adenosyl-L-methionine <=> Cobalt-precorrin 5A + S-Adenosyl-L-homocysteine (R05810, EC 2.1.1.271). Catalysed by precorrin-4/cobalt-precorrin-4 C11-methyltransferase: cobM.
Cobalt-precorrin 6 <=> Cobalt-dihydro-precorrin 6. Cobalt-precorrin 6 + NADH + H+ <=> Cobalt-dihydro-precorrin 6 + NAD+ (R05812, EC 1.3.1.106). Catalysed by precorrin-6A/cobalt-precorrin-6A reductase: CDPW8_1213.
Cobalt-dihydro-precorrin 6 <=> Cobalt-precorrin 7. Cobalt-dihydro-precorrin 6 + S-Adenosyl-L-methionine <=> Cobalt-precorrin 7 + S-Adenosyl-L-homocysteine + CO2 (R07774, EC 2.1.1.196). Catalysed by precorrin-6B C5,15-methyltransferase / cobalt-precorrin-6B C5,C15-methyltransferase: cobL.
Cobalt-precorrin 7 <=> Cobalt-precorrin 8. Cobalt-precorrin 7 + S-Adenosyl-L-methionine <=> Cobalt-precorrin 8 + S-Adenosyl-L-homocysteine (R07775, EC 2.1.1.289). Catalysed by precorrin-6B C5,15-methyltransferase / cobalt-precorrin-6B C5,C15-methyltransferase: cobL.
Cobalt-precorrin 8 <=> Cobyrinate (R05814, EC 5.4.99.60). Catalysed by precorrin-8X/cobalt-precorrin-8 methylmutase: cobH.
Cobyrinate <=> Cob(II)yrinate a,c diamide. Cobyrinate + 2 L-Glutamine + 2 ATP + 2 H2O <=> Cob(II)yrinate a,c diamide + 2 L-Glutamate + 2 ADP + 2 Orthophosphate (R05815, EC 6.3.5.11). Catalysed by cobyrinic acid a,c-diamide synthase: CDPW8_1478.
Dolichyl phosphate D-mannose + [Protein]-L-serine <=> (Man)1 (Ser/Thr)1. Dolichyl phosphate D-mannose + [Protein]-L-serine <=> Dolichyl phosphate + G13027 (R07620, EC 2.4.1.109). Catalysed by dolichyl-phosphate-mannose-protein mannosyltransferase: CDPW8_0840.
5-Oxopentanoate <=> Glutarate. 5-Oxopentanoate + NAD+ + H2O <=> Glutarate + NADH + H+ (R02401, EC 1.2.1.20). Catalysed by succinate-semialdehyde dehydrogenase / glutarate-semialdehyde dehydrogenase: CDPW8_0805, CDPW8_2311.
D-Glycerate <=> 2-Phospho-D-glycerate. D-Glycerate + ATP <=> 2-Phospho-D-glycerate + ADP (R08572, EC 2.7.1.165). Catalysed by glycerate 2-kinase: CDPW8_1537.
2-Phosphoglycolate <=> Glycolate. 2-Phosphoglycolate + H2O <=> Glycolate + Orthophosphate (R01334, EC 3.1.3.18). Catalysed by phosphoglycolate phosphatase: pgp (CDPW8_1674).
Glycine <=> Ammonia. Glycine + Tetrahydrofolate + NAD+ <=> 5,10-Methylenetetrahydrofolate + Ammonia + CO2 + NADH + H+ (R01221, EC 1.4.1.27). Catalysed by dihydrolipoyl dehydrogenase: lpd.
2-Methoxy-6-all-trans-polyprenyl-1,4-benzoquinol <=> 5-Methoxy-2-methyl-3-(all-trans-polyprenyl)benzene-1,4-diol. S-Adenosyl-L-methionine + 2-Methoxy-6-all-trans-polyprenyl-1,4-benzoquinol <=> S-Adenosyl-L-homocysteine + 5-Methoxy-2-methyl-3-(all-trans-polyprenyl)benzene-1,4-diol (R09737, EC 2.1.1.201). Catalysed by demethylmenaquinone methyltransferase / 2-methoxy-6-polyprenyl-1,4-benzoquinol methylase: ubiE.
UDP-glucose <=> UDP-glucuronate. UDP-glucose + H2O + 2 NAD+ <=> UDP-glucuronate + 2 NADH + 2 H+ (R00286, EC 1.1.1.22). Catalysed by UDPglucose 6-dehydrogenase: CDPW8_2111.
D-Xylulose <=> D-Xylulose 5-phosphate. ATP + D-Xylulose <=> ADP + D-Xylulose 5-phosphate (R01639, EC 2.7.1.17). Catalysed by xylulokinase: CDPW8_1741.
Nicotinate D-ribonucleotide <=> Deamino-NAD+. ATP + Nicotinate D-ribonucleotide <=> Diphosphate + Deamino-NAD+ (R03005, EC 2.7.7.18). Catalysed by nicotinate-nucleotide adenylyltransferase: nadD (CDPW8_1768).
Deamino-NAD+ <=> NAD+. ATP + Deamino-NAD+ + Ammonia <=> AMP + Diphosphate + NAD+ (R00189, EC 6.3.1.5). Catalysed by NAD+ synthase: nadE (CDPW8_1845).
(Z)-But-2-ene-1,2,3-tricarboxylate <=> (2S,3R)-3-Hydroxybutane-1,2,3-tricarboxylate. (2S,3R)-3-Hydroxybutane-1,2,3-tricarboxylate <=> (Z)-But-2-ene-1,2,3-tricarboxylate + H2O (R04425, EC 4.2.1.99). Catalysed by aconitate hydratase A / 2-methylisocitrate dehydratase: acn.
L-Leucine <=> 4-Methyl-2-oxopentanoate. L-Leucine + 2-Oxoglutarate <=> 4-Methyl-2-oxopentanoate + L-Glutamate (R01090, EC 2.6.1.42). Catalysed by branched-chain amino acid aminotransferase: ilvE.
Pyruvate <=> L-Alanine. L-Alanine + 2-Oxoglutarate <=> Pyruvate + L-Glutamate (R00258, EC 2.6.1.2). Catalysed by alanine-synthesizing transaminase: alaT (CDPW8_2106).
Anthraniloyl-CoA <=> 2-Methylquinolin-4-ol. Anthraniloyl-CoA + 2 Malonyl-CoA <=> 2-Methylquinolin-4-ol + 3 CO2 + 3 CoA (R12049, EC 2.3.1.-). Catalysed by acyl carrier protein: acpM (CDPW8_1684).
Indoleglycerol phosphate <=> Indole. Indoleglycerol phosphate <=> Indole + D-Glyceraldehyde 3-phosphate (R02340, EC 4.2.1.20). Catalysed by tryptophan synthase alpha chain: trpA; tryptophan synthase beta chain: trpB1, trpB2.
6-Carboxy-5,6,7,8-tetrahydropterin <=> 7-Carboxy-7-carbaguanine. 6-Carboxy-5,6,7,8-tetrahydropterin <=> 7-Carboxy-7-carbaguanine + Ammonia (R10002, EC 4.3.99.3). Catalysed by 7-carboxy-7-deazaguanine synthase: CDPW8_1247.
5,10-Methylenetetrahydrofolate <=> 5-Methyltetrahydrofolate. 5-Methyltetrahydrofolate + NAD+ <=> 5,10-Methylenetetrahydrofolate + NADH + H+ (R07168, EC 1.5.1.54). Catalysed by methylenetetrahydrofolate reductase (NADH): metF (CDPW8_1601).
2-Oxo-3-hydroxy-4-phosphobutanoate <=> O-Phospho-4-hydroxy-L-threonine. O-Phospho-4-hydroxy-L-threonine + 2-Oxoglutarate <=> 2-Oxo-3-hydroxy-4-phosphobutanoate + L-Glutamate (R05085, EC 2.6.1.52). Catalysed by phosphoserine aminotransferase: serC.
Thiamin monophosphate <=> Thiamine. Thiamin monophosphate + H2O <=> Thiamine + Orthophosphate (R02135, EC 3.1.3.100). Catalysed by ribosome biogenesis GTPase / thiamine phosphate phosphatase: CDPW8_0707.
L-Threonine <=> 2-Oxobutanoate. L-Threonine <=> 2-Oxobutanoate + Ammonia (R00996, EC 4.3.1.19). Catalysed by threonine dehydratase: ilvA (CDPW8_1568).
Pimelate <=> Pimeloyl-CoA. ATP + Pimelate + CoA <=> AMP + Diphosphate + Pimeloyl-CoA (R03209, EC 6.2.1.14). Catalysed by 6-carboxyhexanoate--CoA ligase: CDPW8_1371.
S-Adenosyl-L-homocysteine <=> S-Ribosyl-L-homocysteine. S-Adenosyl-L-homocysteine + H2O <=> S-Ribosyl-L-homocysteine + Adenine (R00194, EC 3.2.2.9). Catalysed by adenosylhomocysteine nucleosidase: CDPW8_2101.
Ammonia <=> L-Glutamine. ATP + L-Glutamate + Ammonia <=> ADP + Orthophosphate + L-Glutamine (R00253, EC 6.3.1.2). Catalysed by glutamine synthetase: glnA1 (CDPW8_1633), glnA2 (CDPW8_1662).
(2R)-3-Sulfolactate <=> 3-Sulfopyruvate. (2R)-3-Sulfolactate + NAD+ <=> 3-Sulfopyruvate + NADH + H+ (R07136, EC 1.1.1.37). Catalysed by malate dehydrogenase: mdh.
Ascorbate <=> L-Ascorbate 6-phosphate. Protein N(pi)-phospho-L-histidine + Ascorbate <=> Protein histidine + L-Ascorbate 6-phosphate (R07671, EC 2.7.1.194). Catalysed by ascorbate PTS system EIIA or EIIAB component: CDPW8_2312; ascorbate PTS system EIIC component: ulaA3 (CDPW8_2313).
GTP <=> (8S)-3',8-Cyclo-7,8-dihydroguanosine 5'-triphosphate. GTP + S-Adenosyl-L-methionine + Reduced acceptor <=> (8S)-3',8-Cyclo-7,8-dihydroguanosine 5'-triphosphate + 5'-Deoxyadenosine + L-Methionine + Acceptor (R09394, EC 4.1.99.22). Catalysed by GTP 3',8-cyclase: moaA (CDPW8_0495).
(8S)-3',8-Cyclo-7,8-dihydroguanosine 5'-triphosphate <=> Precursor Z. (8S)-3',8-Cyclo-7,8-dihydroguanosine 5'-triphosphate + H2O <=> Precursor Z + Diphosphate (R11372, EC 4.6.1.17). Catalysed by cyclic pyranopterin monophosphate synthase: moaC (CDPW8_0493).
Adenylated molybdopterin <=> Molybdoenzyme molybdenum cofactor. Adenylated molybdopterin + Molybdate <=> Molybdoenzyme molybdenum cofactor + AMP + H2O (R09735, EC 2.10.1.1). Catalysed by molybdopterin molybdotransferase: moeA2 (CDPW8_0494), moeA1 (CDPW8_0835).
L-Serine <=> Pyruvate. L-Serine <=> Pyruvate + Ammonia (R00220, EC 4.3.1.17, 4.3.1.19). Catalysed by L-serine dehydratase: sdaA (CDPW8_0478), sdaB (CDPW8_1335); threonine dehydratase: ilvA.
8-Amino-7-(carboxyamino)nonanoate <=> Dethiobiotin. 8-Amino-7-(carboxyamino)nonanoate + ATP <=> Dethiobiotin + ADP + Orthophosphate (R12934, EC 6.3.3.3). Catalysed by dethiobiotin synthetase: bioD1, bioD.
L-Glutamate + L-Cysteine <=> gamma-L-Glutamyl-L-cysteine. ATP + L-Glutamate + L-Cysteine <=> ADP + Orthophosphate + gamma-L-Glutamyl-L-cysteine (R00894, EC 6.3.2.2). Catalysed by glutamate---cysteine ligase / carboxylate-amine ligase: CDPW8_2011.
1D-myo-Inositol 3-phosphate <=> myo-Inositol. 1D-myo-Inositol 3-phosphate + H2O <=> myo-Inositol + Orthophosphate (R01187, EC 3.1.3.25). Catalysed by myo-inositol-1(or 4)-monophosphatase: suhB (CDPW8_1393), impA (CDPW8_1548).
Dihydrolipoylprotein <=> Lipoylprotein. Dihydrolipoylprotein + NAD+ <=> Lipoylprotein + NADH + H+ (R03815, EC 1.8.1.4). Catalysed by dihydrolipoyl dehydrogenase: lpd.
1-Acyl-sn-glycerol 3-phosphate <=> Phosphatidate. Phosphatidate + CoA <=> 1-Acyl-sn-glycerol 3-phosphate + Acyl-CoA (R02241, EC 2.3.1.51). Catalysed by 1-acyl-sn-glycerol-3-phosphate acyltransferase: plsC (CDPW8_1608).
1,2-Diacyl-sn-glycerol <=> Triacylglycerol. Triacylglycerol + CoA <=> 1,2-Diacyl-sn-glycerol + Acyl-CoA (R02251, EC 2.3.1.20). Catalysed by diacylglycerol O-acyltransferase / trehalose O-mycolyltransferase / mycolyltransferase Ag85: cmtB.
(S)-1-Pyrroline-5-carboxylate <=> L-Proline. L-Proline + NAD+ <=> (S)-1-Pyrroline-5-carboxylate + NADH + H+ (R01248, EC 1.5.1.2). Catalysed by pyrroline-5-carboxylate reductase: proC.
Succinate semialdehyde <=> Succinate. Succinate semialdehyde + NAD+ + H2O <=> Succinate + NADH + H+ (R00713, EC 1.2.1.16). Catalysed by succinate-semialdehyde dehydrogenase / glutarate-semialdehyde dehydrogenase: CDPW8_0805, CDPW8_2311.
Succinate semialdehyde <=> Succinate. Succinate semialdehyde + NADP+ + H2O <=> Succinate + NADPH + H+ (R00714, EC 1.2.1.16, 1.2.1.79). Catalysed by succinate-semialdehyde dehydrogenase / glutarate-semialdehyde dehydrogenase: CDPW8_0805, CDPW8_2311.
Phosphatidate <=> CDP-diacylglycerol. CTP + Phosphatidate <=> Diphosphate + CDP-diacylglycerol (R01799, EC 2.7.7.41). Catalysed by phosphatidate cytidylyltransferase: cdsA (CDPW8_1494).
Fe-coproporphyrin III <=> Heme. Fe-coproporphyrin III + 2 S-Adenosyl-L-methionine <=> Heme + 2 CO2 + 2 5'-Deoxyadenosine + 2 L-Methionine (R12002, EC 1.3.98.6). Catalysed by AdoMet-dependent heme synthase: CDPW8_1130.
L-Arogenate <=> L-Phenylalanine. L-Arogenate <=> L-Phenylalanine + H2O + CO2 (R00691, EC 4.2.1.51). Catalysed by prephenate dehydratase: pheA.
Nitrate <=> Nitrite. Nitrate + Hydroquinone <=> Nitrite + Quinone + H2O (R09497, EC 1.7.5.1). Catalysed by nitrate reductase / nitrite oxidoreductase, alpha subunit: narG; nitrate reductase / nitrite oxidoreductase, beta subunit: narH; nitrate reductase gamma subunit: narI.
UDP-alpha-D-galactose <=> UDP-alpha-D-galactofuranose (R00505, EC 5.4.99.9). Catalysed by UDP-galactopyranose mutase: glf (CDPW8_2168).
Hexadecanoic acid <=> Palmitoyl-CoA. ATP + Hexadecanoic acid + CoA <=> AMP + Palmitoyl-CoA + Diphosphate (R01280, EC 6.2.1.3). Catalysed by long-chain-fatty-acid---CoA ligase: fadD6 (CDPW8_0386), fadD7 (CDPW8_0387), fadD2 (CDPW8_1717).
D-Ribose 5-phosphate <=> 5-Phospho-alpha-D-ribose 1-diphosphate. ATP + D-Ribose 5-phosphate <=> AMP + 5-Phospho-alpha-D-ribose 1-diphosphate (R01049, EC 2.7.6.1). Catalysed by ribose-phosphate pyrophosphokinase: prsA (CDPW8_0870).
D-Ribose 5-phosphate + D-Glyceraldehyde 3-phosphate + L-Glutamine <=> Pyridoxal phosphate. D-Ribose 5-phosphate + D-Glyceraldehyde 3-phosphate + L-Glutamine <=> Pyridoxal phosphate + L-Glutamate + 3 H2O + Orthophosphate (R10089, EC 4.3.3.6). Catalysed by pyridoxal 5'-phosphate synthase pdxS subunit: pdxS (CDPW8_0223); pyridoxal 5'-phosphate synthase pdxT subunit: pdxT (CDPW8_0224).
2-Oxoadipate <=> Glutaryl-CoA. 2-Oxoadipate + CoA + NAD+ <=> Glutaryl-CoA + CO2 + NADH + H+ (R01933, EC 1.2.1.-). Catalysed by dihydrolipoyl dehydrogenase: lpd.
Malonyl-[acyl-carrier protein] + Hexadecanoyl-[acp] <=> 3-Oxostearoyl-[acp]. Hexadecanoyl-[acp] + Malonyl-[acyl-carrier protein] <=> 3-Oxostearoyl-[acp] + Acyl-carrier protein + CO2 (R07762, EC 2.3.1.-). Catalysed by fatty acid synthase, bacteria type: fas.
3-Oxostearoyl-[acp] <=> (3R)-3-Hydroxyoctadecanoyl-[acyl-carrier protein]. 3-Oxostearoyl-[acp] + NADPH + H+ <=> (3R)-3-Hydroxyoctadecanoyl-[acyl-carrier protein] + NADP+ (R07763, EC 2.3.1.-). Catalysed by fatty acid synthase, bacteria type: fas.
(3R)-3-Hydroxyoctadecanoyl-[acyl-carrier protein] <=> (2E)-Octadecenoyl-[acp]. (3R)-3-Hydroxyoctadecanoyl-[acyl-carrier protein] <=> (2E)-Octadecenoyl-[acp] + H2O (R07764, EC 2.3.1.-). Catalysed by fatty acid synthase, bacteria type: fas.
(2E)-Octadecenoyl-[acp] <=> Octadecanoyl-[acyl-carrier protein]. (2E)-Octadecenoyl-[acp] + NADH + H+ <=> Octadecanoyl-[acyl-carrier protein] + NAD+ (R07765, EC 2.3.1.-). Catalysed by fatty acid synthase, bacteria type: fas.
Retinol <=> Retinal. Retinol + NAD+ <=> Retinal + NADH + H+ (R02124, EC 1.1.1.1). Catalysed by alcohol dehydrogenase, propanol-preferring: adhA (CDPW8_2072).
CoA <=> Acyl-carrier protein. CoA + Apo-[acyl-carrier protein] <=> Adenosine 3',5'-bisphosphate + Acyl-carrier protein (R01625, EC 2.7.8.7). Catalysed by holo-[acyl-carrier protein] synthase: acpS (CDPW8_1817); enterobactin synthetase component D / holo-[acyl-carrier protein] synthase: pptA (CDPW8_1463).
Acyl-carrier protein <=> Pantetheine 4'-phosphate. Acyl-carrier protein + H2O <=> Pantetheine 4'-phosphate + Apo-[acyl-carrier protein] (R01623, EC 3.1.4.14). Catalysed by [acyl-carrier-protein] phosphodiesterase: CDPW8_1464.
Hexadecanoyl-[acp] <=> Palmitoyl-CoA. Hexadecanoyl-[acp] + CoA <=> Palmitoyl-CoA + Acyl-carrier protein (R10700, EC 2.3.1.-). Catalysed by fatty acid synthase, bacteria type: fas.
Acetyl-CoA <=> Malonyl-CoA. Malonyl-CoA + Pyruvate <=> Acetyl-CoA + Oxaloacetate (R00353, EC 2.1.3.1). Catalysed by methylmalonyl-CoA carboxyltransferase 5S subunit: pycB (CDPW8_0743); methylmalonyl-CoA carboxyltransferase 12S subunit: accD2 (CDPW8_0744), CDPW8_0745; methylmalonyl-CoA carboxyltransferase 1.3S subunit: CDPW8_0746.
Propanoyl-CoA <=> Propanoyl phosphate. Propanoyl-CoA + Orthophosphate <=> Propanoyl phosphate + CoA (R00921, EC 2.3.1.8). Catalysed by phosphate acetyltransferase: pta.
Propanoyl-CoA <=> (S)-Methylmalonyl-CoA. (S)-Methylmalonyl-CoA + Pyruvate <=> Propanoyl-CoA + Oxaloacetate (R00930, EC 2.1.3.1). Catalysed by methylmalonyl-CoA carboxyltransferase 5S subunit: pycB.
Fumarate <=> L-Aspartate. L-Aspartate <=> Fumarate + Ammonia (R00490, EC 4.3.1.1). Catalysed by aspartate ammonia-lyase: aspA (CDPW8_1233).
L-Glutamate <=> L-Glutamine. L-Glutamine + H2O <=> L-Glutamate + Ammonia (R00256, EC 6.3.5.5). Catalysed by carbamoyl-phosphate synthase large subunit: carB; carbamoyl-phosphate synthase small subunit: carA.
L-Glutamate <=> D-Glutamate (R00260, EC 5.1.1.3). Catalysed by glutamate racemase: murI (CDPW8_1825).
Pyridoxine <=> Pyridoxine phosphate. ATP + Pyridoxine <=> ADP + Pyridoxine phosphate (R01909, EC 2.7.1.35). Catalysed by pyridoxine kinase: CDPW8_1707.
Acetaldehyde <=> Acetate. Acetaldehyde + NADP+ + H2O <=> Acetate + NADPH + H+ (R00711, EC 1.2.1.-). Catalysed by aldehyde dehydrogenase: aldA (CDPW8_2073).
Acetyl phosphate <=> Acetate. Acetyl phosphate + H2O <=> Acetate + Orthophosphate (R00317, EC 3.6.1.7). Catalysed by acylphosphatase: CDPW8_1520.
Pyruvate <=> Acetyl-CoA. Pyruvate + CoA + NAD+ <=> Acetyl-CoA + CO2 + NADH + H+ (R00209, EC 1.2.1.104). Catalysed by pyruvate dehydrogenase E1 component: aceE (CDPW8_1679); dihydrolipoyl dehydrogenase: lpd; pyruvate dehydrogenase E2 component (dihydrolipoyllysine-residue acetyltransferase): sucB (CDPW8_1628).
Pyruvate <=> Acetyl-CoA. Acetyl-CoA + Formate <=> CoA + Pyruvate (R00212, EC 2.3.1.54). Catalysed by formate C-acetyltransferase: pflB (CDPW8_0382).
Pyruvate <=> (S)-Lactate. (S)-Lactate + NAD+ <=> Pyruvate + NADH + H+ (R00703, EC 1.1.1.27). Catalysed by L-lactate dehydrogenase: ldh1 (CDPW8_0425), ldh2 (CDPW8_2220).
Pyruvate <=> L-Cysteine. L-Cysteine + H2O <=> Hydrogen sulfide + Pyruvate + Ammonia (R00782, EC 4.4.1.13). Catalysed by cysteine-S-conjugate beta-lyase: aecD.
L-Cystine <=> Thiocysteine. L-Cystine + H2O <=> Pyruvate + Ammonia + Thiocysteine (R02408, EC 4.4.1.13). Catalysed by cysteine-S-conjugate beta-lyase: aecD.
D-Alanine <=> D-Alanyl-D-alanine. ATP + 2 D-Alanine <=> ADP + Orthophosphate + D-Alanyl-D-alanine (R01150, EC 6.3.2.4). Catalysed by D-alanine-D-alanine ligase: ddl (CDPW8_1109).
Pyruvate <=> Mercaptopyruvate. Mercaptopyruvate + Thioredoxin <=> Hydrogen sulfide + Pyruvate + Thioredoxin disulfide (R03105, EC 2.8.1.2). Catalysed by thiosulfate/3-mercaptopyruvate sulfurtransferase: sseA (CDPW8_0650), sseC (CDPW8_1249), sseB (CDPW8_2055).
Pyruvate <=> Acetate. Pyruvate + Ubiquinone + H2O <=> Acetate + Ubiquinol + CO2 (R03145, EC 1.2.5.1). Catalysed by pyruvate dehydrogenase (quinone): CDPW8_1913.
L-Cysteine + [Enzyme]-cysteine <=> [Enzyme]-S-sulfanylcysteine. [Enzyme]-cysteine + L-Cysteine <=> [Enzyme]-S-sulfanylcysteine + L-Alanine (R07460, EC 2.8.1.7). Catalysed by cysteine desulfurase: iscS (CDPW8_1047).
Phosphoenolpyruvate <=> Pyruvate. Nucleoside triphosphate + Pyruvate <=> NDP + Phosphoenolpyruvate (R02320, EC 2.7.1.40). Catalysed by pyruvate kinase: pyk.
2-Oxoglutarate <=> Succinyl-CoA. 2-Oxoglutarate + CoA + NAD+ <=> Succinyl-CoA + CO2 + NADH + H+ (R08549, EC 1.2.1.105). Catalysed by dihydrolipoyl dehydrogenase: lpd; multifunctional 2-oxoglutarate metabolism enzyme: sucA.
D-Fructose 6-phosphate <=> D-Fructose 1,6-bisphosphate. Diphosphate + D-Fructose 6-phosphate <=> Orthophosphate + D-Fructose 1,6-bisphosphate (R00764, EC 2.7.1.90). Catalysed by ATP-dependent phosphofructokinase / diphosphate-dependent phosphofructokinase: pfkA.
GTP <=> Guanosine 3'-diphosphate 5'-triphosphate. ATP + GTP <=> AMP + Guanosine 3'-diphosphate 5'-triphosphate (R00429, EC 2.7.6.5). Catalysed by GTP diphosphokinase / guanosine-3',5'-bis(diphosphate) 3'-diphosphatase: rel (CDPW8_1342).
Guanosine 3'-diphosphate 5'-triphosphate <=> Guanosine 3',5'-bis(diphosphate). Guanosine 3'-diphosphate 5'-triphosphate + H2O <=> Guanosine 3',5'-bis(diphosphate) + Orthophosphate (R03409, EC 3.6.1.11, 3.6.1.40). Catalysed by exopolyphosphatase / guanosine-5'-triphosphate,3'-diphosphate pyrophosphatase: CDPW8_0887.
Guanosine 3',5'-bis(diphosphate) <=> GDP. Guanosine 3',5'-bis(diphosphate) + H2O <=> GDP + Diphosphate (R00336, EC 3.1.7.2). Catalysed by GTP diphosphokinase / guanosine-3',5'-bis(diphosphate) 3'-diphosphatase: rel.
GDP <=> GTP. GTP + Pyruvate <=> GDP + Phosphoenolpyruvate (R00430, EC 2.7.1.40). Catalysed by pyruvate kinase: pyk.
GTP <=> 3',5'-Cyclic GMP. GTP <=> 3',5'-Cyclic GMP + Diphosphate (R00434, EC 4.6.1.1). Catalysed by adenylate cyclase: cya (CDPW8_0346).
Guanosine <=> Guanine. Guanosine + H2O <=> Guanine + D-Ribose (R01677, EC 3.2.2.1). Catalysed by purine nucleosidase: CDPW8_2320.
Guanine <=> GMP. GMP + Diphosphate <=> Guanine + 5-Phospho-alpha-D-ribose 1-diphosphate (R01229, EC 2.4.2.8). Catalysed by hypoxanthine phosphoribosyltransferase: hpt (CDPW8_1966).
Xanthosine <=> Xanthine. Xanthosine + H2O <=> Xanthine + D-Ribose (R02143, EC 3.2.2.1). Catalysed by purine nucleosidase: CDPW8_2320.
Xanthine <=> Xanthosine 5'-phosphate. Xanthosine 5'-phosphate + Diphosphate <=> Xanthine + 5-Phospho-alpha-D-ribose 1-diphosphate (R02142, EC 2.4.2.8). Catalysed by hypoxanthine phosphoribosyltransferase: hpt.
Xanthosine 5'-phosphate <=> Xanthosine. Xanthosine 5'-phosphate + H2O <=> Xanthosine + Orthophosphate (R02719, EC 3.1.3.5). Catalysed by 5'-nucleotidase: CDPW8_1685.
Xanthosine <=> Xanthine. Xanthosine + Orthophosphate <=> Xanthine + alpha-D-Ribose 1-phosphate (R02297, EC 2.4.2.1). Catalysed by purine-nucleoside phosphorylase: deoD.
dGTP <=> dGMP. dGTP + H2O <=> dGMP + Diphosphate (R01855, EC 3.6.1.-). Catalysed by XTP/dITP diphosphohydrolase: CDPW8_1822.
dGTP <=> Deoxyguanosine. dGTP + H2O <=> Deoxyguanosine + Triphosphate (R01856, EC 3.1.5.1). Catalysed by dGTPase: dgt (CDPW8_1695).
Deoxyguanosine <=> dGMP. dGMP + H2O <=> Deoxyguanosine + Orthophosphate (R01968, EC 3.1.3.5). Catalysed by 5'-nucleotidase: CDPW8_1685.
Deoxyguanosine <=> Guanine. Deoxyguanosine + Orthophosphate <=> Guanine + 2-Deoxy-D-ribose 1-phosphate (R01969, EC 2.4.2.1). Catalysed by purine-nucleoside phosphorylase: deoD.
GTP <=> dGTP. GTP + Formate <=> dGTP + CO2 + H2O (R11633, EC 1.1.98.6). Catalysed by ribonucleoside-triphosphate reductase (formate): CDPW8_0453.
Dihydrofolate <=> Folate. Dihydrofolate + NAD+ <=> Folate + NADH + H+ (R02235, EC 1.5.1.3). Catalysed by dihydrofolate reductase: CDPW8_0796.
Folate <=> Tetrahydrofolate. Tetrahydrofolate + 2 NAD+ <=> Folate + 2 NADH + 2 H+ (R00937, EC 1.5.1.3). Catalysed by dihydrofolate reductase: CDPW8_0796.
Folinic acid <=> 5,10-Methenyltetrahydrofolate. ATP + Folinic acid + H+ <=> ADP + Orthophosphate + 5,10-Methenyltetrahydrofolate (R02301, EC 6.3.3.2). Catalysed by 5-formyltetrahydrofolate cyclo-ligase: CDPW8_0833.
Tetrahydrofolate <=> 10-Formyltetrahydrofolate. L-Methionyl-tRNA + 10-Formyltetrahydrofolate <=> Tetrahydrofolate + N-Formylmethionyl-tRNA (R03940, EC 2.1.2.9). Catalysed by methionyl-tRNA formyltransferase: fxbA (CDPW8_1300).
Tetrahydrofolate <=> 5,10-Methenyltetrahydrofolate. 5'-Phosphoribosylglycinamide + 5,10-Methenyltetrahydrofolate + H2O <=> 5'-Phosphoribosyl-N-formylglycinamide + Tetrahydrofolate (R04326, EC 2.1.2.2). Catalysed by phosphoribosylglycinamide formyltransferase 1: purN.
Folate <=> Tetrahydrofolate. Tetrahydrofolate + 2 NADP+ <=> Folate + 2 NADPH + 2 H+ (R00940, EC 1.5.1.3). Catalysed by dihydrofolate reductase: CDPW8_0796.
Dihydrofolate <=> Folate. Dihydrofolate + NADP+ <=> Folate + NADPH + H+ (R02236, EC 1.5.1.3). Catalysed by dihydrofolate reductase: CDPW8_0796.
L-Methionine <=> Methanethiol. O-Acetyl-L-homoserine + Methanethiol <=> L-Methionine + Acetate (R00651, EC 2.5.1.49). Catalysed by O-acetylhomoserine (thiol)-lyase: metY (CDPW8_0630).
Thiosulfate <=> Sulfite. Thiosulfate + Cyanide ion <=> Sulfite + Thiocyanate (R01931, EC 2.8.1.1). Catalysed by thiosulfate/3-mercaptopyruvate sulfurtransferase: sseA, sseC, sseB.
Adenylyl sulfate <=> P1,P4-Bis(5'-adenosyl)tetraphosphate. Adenylyl sulfate + ATP <=> Sulfate + P1,P4-Bis(5'-adenosyl)tetraphosphate (R01618, EC 2.7.7.53). Catalysed by ATP adenylyltransferase: CDPW8_1377.
Adenosine <=> Adenine. Adenosine + H2O <=> Adenine + D-Ribose (R01245, EC 3.2.2.1). Catalysed by purine nucleosidase: CDPW8_2320.
Adenosine <=> Adenine. Adenosine + Orthophosphate <=> Adenine + alpha-D-Ribose 1-phosphate (R01561, EC 2.4.2.1). Catalysed by purine-nucleoside phosphorylase: deoD; purine-nucleoside/S-methyl-5'-thioadenosine phosphorylase / adenosine deaminase: CDPW8_1582.
AMP <=> Adenine. AMP + Diphosphate <=> Adenine + 5-Phospho-alpha-D-ribose 1-diphosphate (R00190, EC 2.4.2.7). Catalysed by adenine phosphoribosyltransferase: apt (CDPW8_1343).
P1,P4-Bis(5'-adenosyl)tetraphosphate <=> ADP. ADP + ATP <=> Orthophosphate + P1,P4-Bis(5'-adenosyl)tetraphosphate (R00126, EC 2.7.7.53). Catalysed by ATP adenylyltransferase: CDPW8_1377.
ATP <=> 3',5'-Cyclic AMP. ATP <=> 3',5'-Cyclic AMP + Diphosphate (R00089, EC 4.6.1.1). Catalysed by adenylate cyclase: cya.
dATP <=> dADP. dATP + Pyruvate <=> dADP + Phosphoenolpyruvate (R01138, EC 2.7.1.40). Catalysed by pyruvate kinase: pyk.
dADP <=> dAMP. ATP + dAMP <=> ADP + dADP (R01547, EC 2.7.4.3). Catalysed by adenylate kinase: adk.
dAMP <=> Deoxyadenosine. dAMP + H2O <=> Deoxyadenosine + Orthophosphate (R02088, EC 3.1.3.5). Catalysed by 5'-nucleotidase: CDPW8_1685.
Deoxyadenosine <=> Deoxyinosine. Deoxyadenosine + H2O <=> Deoxyinosine + Ammonia (R02556, EC 3.5.4.4). Catalysed by adenosine deaminase: CDPW8_0638.
Deoxyadenosine <=> Adenine. Deoxyadenosine + Orthophosphate <=> Adenine + 2-Deoxy-D-ribose 1-phosphate (R02557, EC 2.4.2.1). Catalysed by purine-nucleoside phosphorylase: deoD.
ATP <=> dATP. ATP + Formate <=> dATP + CO2 + H2O (R11634, EC 1.1.98.6). Catalysed by ribonucleoside-triphosphate reductase (formate): CDPW8_0453.
Methanesulfonic acid <=> Sulfite. Methanesulfonic acid + Reduced FMN + Oxygen <=> FMN + Sulfite + H2O + Formaldehyde (R10206, EC 1.14.14.34, 1.14.14.5). Catalysed by FMN reductase: CDPW8_1428.
Cob(I)yrinate a,c diamide <=> Adenosyl cobyrinate a,c diamide. Cob(I)yrinate a,c diamide + ATP <=> Adenosyl cobyrinate a,c diamide + Triphosphate (R05220, EC 2.5.1.17). Catalysed by cob(I)alamin adenosyltransferase: CDPW8_1860; cob(I)alamin adenosyltransferase: CDPW8_1479.
1-(5'-Phosphoribosyl)-5-amino-4-imidazolecarboxamide <=> 5-Amino-4-imidazolecarboxyamide. 1-(5'-Phosphoribosyl)-5-amino-4-imidazolecarboxamide + Diphosphate <=> 5-Amino-4-imidazolecarboxyamide + 5-Phospho-alpha-D-ribose 1-diphosphate (R04378, EC 2.4.2.7). Catalysed by adenine phosphoribosyltransferase: apt.
Inosine <=> Hypoxanthine. Inosine + H2O <=> Hypoxanthine + D-Ribose (R01770, EC 3.2.2.1, 3.2.2.2). Catalysed by purine nucleosidase: CDPW8_2320; inosine/uridine nucleosidase: iunH (CDPW8_1748).
Hypoxanthine <=> Deoxyinosine. Deoxyinosine + Orthophosphate <=> Hypoxanthine + 2-Deoxy-D-ribose 1-phosphate (R02748, EC 2.4.2.1). Catalysed by purine-nucleoside phosphorylase: deoD.
IMP <=> Hypoxanthine. IMP + Diphosphate <=> Hypoxanthine + 5-Phospho-alpha-D-ribose 1-diphosphate (R01132, EC 2.4.2.8). Catalysed by hypoxanthine phosphoribosyltransferase: hpt.
Dimethylallyl diphosphate <=> tRNA containing 6-isopentenyladenosine. Dimethylallyl diphosphate + tRNA adenine <=> Diphosphate + tRNA containing 6-isopentenyladenosine (R01122, EC 2.5.1.75). Catalysed by tRNA dimethylallyltransferase: CDPW8_1434.
3-Methyl-2-oxobutanoic acid <=> L-Valine. L-Valine + Pyruvate <=> 3-Methyl-2-oxobutanoic acid + L-Alanine (R01215, EC 2.6.1.66). Catalysed by alanine-synthesizing transaminase: alaT.
2-Oxobutanoate <=> Propanoyl-CoA. 2-Oxobutanoate + CoA <=> Propanoyl-CoA + Formate (R06987, EC 2.3.1.54). Catalysed by formate C-acetyltransferase: pflB.
D-Fructose 1-phosphate <=> Glycerone phosphate. D-Fructose 1-phosphate <=> Glycerone phosphate + D-Glyceraldehyde (R02568, EC 4.1.2.13). Catalysed by fructose-bisphosphate aldolase, class II: fda.
D-Fructose 1-phosphate <=> D-Fructose 1,6-bisphosphate. ATP + D-Fructose 1-phosphate <=> ADP + D-Fructose 1,6-bisphosphate (R13203, EC 2.7.1.56). Catalysed by 1-phosphofructokinase: fruK (CDPW8_1422).
alpha-D-Glucose <=> beta-D-Glucose (R01602, EC 5.1.3.3). Catalysed by aldose 1-epimerase: CDPW8_0976.
beta-D-Glucose <=> beta-D-Glucose 6-phosphate. ATP + beta-D-Glucose <=> ADP + beta-D-Glucose 6-phosphate (R01600, EC 2.7.1.2). Catalysed by glucokinase: CDPW8_0518, glk.
beta-D-Glucose <=> beta-D-Glucose 6-phosphate. Polyphosphate + beta-D-Glucose <=> Polyphosphate + beta-D-Glucose 6-phosphate (R02187, EC 2.7.1.63). Catalysed by polyphosphate glucokinase: ppgK.
CTP <=> CMP. CTP + H2O <=> CMP + Diphosphate (R00515, EC 3.6.1.-). Catalysed by nucleoside triphosphate pyrophosphatase: maf (CDPW8_0654).
CMP <=> Cytidine. CMP + H2O <=> Cytidine + Orthophosphate (R00511, EC 3.1.3.5). Catalysed by 5'-nucleotidase: CDPW8_1685.
Cytidine <=> Uridine. Cytidine + H2O <=> Uridine + Ammonia (R01878, EC 3.5.4.5). Catalysed by cytidine deaminase: cdd (CDPW8_1939).
Uridine <=> Uracil. Uridine + H2O <=> Uracil + D-Ribose (R01080, EC 3.2.2.3). Catalysed by inosine/uridine nucleosidase: iunH.
CDP <=> CMP. ATP + CMP <=> ADP + CDP (R00512, EC 2.7.4.25). Catalysed by CMP/dCMP kinase: cmk (CDPW8_1175).
dCTP <=> dUTP. dCTP + H2O <=> dUTP + Ammonia (R02325, EC 3.5.4.13). Catalysed by dCTP deaminase: dcd (CDPW8_2112).
dUDP <=> dUMP. ATP + dUMP <=> ADP + dUDP (R02098, EC 2.7.4.9). Catalysed by dTMP kinase: tmk.
dUTP <=> UTP. UTP + Formate <=> dUTP + CO2 + H2O (R11635, EC 1.1.98.6). Catalysed by ribonucleoside-triphosphate reductase (formate): CDPW8_0453.
CTP <=> dCTP. CTP + Formate <=> dCTP + CO2 + H2O (R11636, EC 1.1.98.6). Catalysed by ribonucleoside-triphosphate reductase (formate): CDPW8_0453.
L-Serine <=> Dehydroalanine. L-Serine <=> Dehydroalanine + H2O (R00590, EC 4.3.1.17). Catalysed by L-serine dehydratase: sdaA, sdaB.
L-Serine <=> 5,10-Methylenetetrahydromethanopterin. L-Serine + 5,6,7,8-Tetrahydromethanopterin <=> 5,10-Methylenetetrahydromethanopterin + Glycine + H2O (R09099, EC 2.1.2.1). Catalysed by glycine hydroxymethyltransferase: glyA.
Chitobiose <=> N-Acetyl-D-glucosamine. Chitobiose + H2O <=> 2 N-Acetyl-D-glucosamine (R00022, EC 3.2.1.52). Catalysed by beta-N-acetylhexosaminidase: CDPW8_2134.
Uroporphyrinogen I <=> Coproporphyrinogen I. Uroporphyrinogen I <=> Coproporphyrinogen I + 4 CO2 (R04972, EC 4.1.1.37). Catalysed by uroporphyrinogen decarboxylase: hemE.
Protoporphyrin <=> Magnesium protoporphyrin. ATP + Protoporphyrin + Magnesium cation + H2O <=> ADP + Orthophosphate + Magnesium protoporphyrin + 2 H+ (R03877, EC 6.6.1.1). Catalysed by magnesium chelatase subunit I: chlI2 (CDPW8_1481).
